Valine, leucine and isoleucine degradation in Lapidilactobacillus dextrinicus DSM 20335
Subsystem of Lactobacillus dextrinicus DSM 20335 (Tjmoutinho/Lactobacillus), a genome-scale metabolic model of Lapidilactobacillus dextrinicus DSM 20335. It holds 4 reactions and 1 gene.
The model file names no subsystems; reactions are grouped by the subsystem or pathway that their identifiers have in BiGG, VMH, KEGG or MetaCyc, so a group may be only a fragment of its pathway.

- Acetyl-CoA + Propionyl-CoA <=> CoA + 2-Methylacetoacetyl-CoA in the cytosol. acetyl-CoA:propanoyl-CoA 2-C-acetyltransferase (EC 2.3.1.16, 2.3.1.9), encoded by 1423738_._3_._peg_._805.
- 2-Oxoglutarate + L-Leucine => L-Glutamate + 4MOP in the cytosol. L-Leucine:2-oxoglutarate aminotransferase (EC 2.6.1.42, 2.6.1.6, 2.6.1.67), no gene assigned.
- 2-Oxoglutarate + L-Isoleucine => L-Glutamate + 3MOP in the cytosol. L-Isoleucine:2-oxoglutarate aminotransferase (EC 2.6.1.42), no gene assigned.
- H2O + NAD + L-Leucine => NADH + NH3 + H+ + 4MOP in the cytosol. L-leucine:NAD+ oxidoreductase(deaminating) (EC 1.4.1.9), no gene assigned.